One subsystem of 997879.7 (emmamglass/PATHGENN), a genome-scale metabolic model of Bacteroides fragilis CL03T12C07: 17 reactions and 20 genes.
The model file names no subsystems; reactions are grouped by the subsystem or pathway that their identifiers have in BiGG, VMH, KEGG or MetaCyc, so a group may be only a fragment of its pathway.
The model names genes by KEGG entries, such as wsu:WS2117. These are probably homologs, not this organism's own genes.

1. Gtp 8,9-Hydrolase, EC 3.5.4.16
   H2O + GTP => Formamidopyrimidine nucleoside triphosphate + H+  (cytosol)
   Genes: wsu:WS2117 or hmr:Hipma_1247 or bfr:BF3954

2. Formamidopyrimidine Nucleoside Triphosphate Amidohydrolase, EC 3.5.4.16
   H2O + Formamidopyrimidine nucleoside triphosphate <=> Formate + 2,5-Diaminopyrimidine nucleoside triphosphate + H+  (cytosol)
   Genes: wsu:WS2117 or hmr:Hipma_1247 or bfr:BF3954

3. 2,5-Diaminopyrimidine Nucleoside Triphosphate Mutase, EC 3.5.4.16
   2,5-Diaminopyrimidine nucleoside triphosphate <=> 2,5-Diamino-6-(5'-triphosphoryl-3',4'-trihydroxy-2'-oxopentyl)- amino-4-oxopyrimidine  (cytosol)
   Genes: wsu:WS2117 or hmr:Hipma_1247 or bfr:BF3954

4. 2-Amino-4-Hydroxy-6-(Erythro-1,2,3-Trihydroxypropyl) Dihydropteridine Triphosphate Hydrolase, EC 3.5.4.16
   2,5-Diamino-6-(5'-triphosphoryl-3',4'-trihydroxy-2'-oxopentyl)- amino-4-oxopyrimidine => H2O + 7,8-Dihydroneopterin 3'-triphosphate  (cytosol)
   Genes: wsu:WS2117 or hmr:Hipma_1247 or bfr:BF3954

5. 2-Amino-4-Hydroxy-6-(Erythro-1,2,3-Trihydroxypropyl) Dihydropteridine Triphosphate Phosphohydrolase (Alkaline Optimum), EC 3.1.3.1
   7,8-Dihydroneopterin 3'-triphosphate + 3 H2O => Dihydroneopterin + 3 Phosphate + 2 H+  (cytosol)
   Genes: llm:llmg_1854 or bfr:BF0480

6. Dihydroneopterin Aldolase, EC 4.1.2.25
   Dihydroneopterin <=> Glycolaldehyde + 6-hydroxymethyl dihydropterin  (cytosol)
   Genes: bfs:BF9343_3522

7. 2-amino-4-hydroxy-6-hydroxymethyldihydropteridine diphosphokinase, EC 2.7.6.3
   6-hydroxymethyl dihydropterin + ATP <=> 2-Amino-4-hydroxy-6-hydroxymethyl-7-8-dihydropteridinediphosphate + AMP + 2 H+  (cytosol)
   Genes: bfg:BF638R_2337 or bfr:BF0059 or glj:GKIL_3835

8. (2-amino-4-hydroxy-7,8-dihydropteridin-6-yl)methyl-diphosphate:4-aminobenzoate 2-amino-4-hydroxydihydropteridine-6-methenyltransferase, EC 2.5.1.15
   ABEE + 2-Amino-4-hydroxy-6-hydroxymethyl-7-8-dihydropteridinediphosphate => Dihydropteroate + PPi  (cytosol)
   Genes: bfr:BF0457

9. 2-Amino-4-hydroxy-6-hydroxymethyl-7,8-dihydropteridine:4-, EC 2.5.1.15
   ABEE + 6-hydroxymethyl dihydropterin <=> H2O + Dihydropteroate  (cytosol)
   Genes: bfr:BF0457

10. 7,8-dihydrofolate synthetase, EC 6.3.2.12, 6.3.2.17
   ATP + L-Glutamate + Dihydropteroate => ADP + Phosphate + H+ + Dihydrofolate  (cytosol)
   Genes: bfr:BF2974

11. 2-Amino-4-Hydroxy-6-(Erythro-1,2,3-Trihydroxypropyl) Dihydropteridine Triphosphate Lyase, EC 4.2.3.12
   7,8-Dihydroneopterin 3'-triphosphate <=> 6-Pyruvoyltetrahydropterin + Triphosphate  (cytosol)
   Genes: bfr:BF3596

12. 7,8-Dihydroneopterin 3'-Triphosphate Acetaldehyde-Lyase (6-Carboxy-5,6,7,8-Tetrahydropterin And Triphosphate-Forming), EC 4.1.2.50
   H2O + 7,8-Dihydroneopterin 3'-triphosphate <=> 2-amino-4-oxo-3,4,5,6,7,8-hexahydropteridine-6-carboxylate + H+ + Acetaldehyde + Triphosphate  (cytosol)
   Genes: bfr:BF3596

13. Molybdenum Cofactor Biosynthesis Protein 1, EC 4.1.99.18
   H2O + GTP => 8-amino-2,12,12-trihydroxy-4,4a,5a,6,9,10,11,11a,12,12a-decahydro-[1,3,2]dioxaphosphinino[4',5':5,6]pyrano[3,2-g]pteridine 2-oxide + PPi + H+  (cytosol)
   Genes: mcq:BN44_60628 or spor:SporoP33_10985 or phl:KKY_874 or mtuh:I917_06110

14. 7-carboxy-7-carbaguanine:ammonia ligase (ADP-forming), EC 6.3.4.20
   2-amino-4-oxo-4,7-dihydro-3H-pyrrolo[2,3-d]pyrimidine-5-carboxylate + ATP + NH3 => 7-Cyano-7-deazaguanine + H2O + ADP + Phosphate + H+  (cytosol)
   Genes: bfs:BF9343_1327

15. Aminodeoxychorismate Synthase, EC 2.6.1.85
   L-Glutamine + Chorismate <=> ADC + L-Glutamate  (cytosol)
   Genes: bfb:VU15_09720

16. Tetrahydromethanopterin:Alpha-L-Glutamate Ligase (Adp-Forming), EC 6.3.2.33
   ATP + L-Glutamate + H4MPT => tetrahydrosarcinapterin + ADP + Phosphate + H+  (cytosol)
   Genes: mvn:Mevan_1580

17. Aminodeoxychorismate Lyase, EC 4.1.3.38
   ADC => Pyruvate + H+ + ABEE  (cytosol)
   Genes: bfr:BF2240

Genes: llm:llmg_1854, bfr:BF0480, wsu:WS2117, hmr:Hipma_1247, bfr:BF3954, bfg:BF638R_2337, bfr:BF0059, glj:GKIL_3835, mcq:BN44_60628, spor:SporoP33_10985, phl:KKY_874, mtuh:I917_06110, bfs:BF9343_1327, bfr:BF3596, bfb:VU15_09720, bfr:BF0457, bfr:BF2974, bfr:BF2240, mvn:Mevan_1580, bfs:BF9343_3522

Subsystem: Folate biosynthesis